Pathway: Metabolic pathways - Stanieria sp. NIES-3757 (part 3 of 7)
KEGG pathway stan01100
Organism: Stanieria sp. NIES-3757 (Prokaryotes > Bacteria > Cyanobacteriota > Stanieria)
Genes are placed on KEGG's reference pathway by orthology. The organism may not use every step.

## UDP-Glc biosynthesis, Glc => UDP-Glc (module M00549, complete in this genome)
3) D-Glucose 1-phosphate <=> UDP-glucose. UTP + D-Glucose 1-phosphate <=> Diphosphate + UDP-glucose (R00289, EC 2.7.7.9). Catalysed by UTP--glucose-1-phosphate uridylyltransferase: STA3757_13800.

## Glycine cleavage system (module M00621, complete in this genome)
1) Glycine + Lipoylprotein <=> [Protein]-S8-aminomethyldihydrolipoyllysine + CO2 (R03425, EC 1.4.4.2). Catalysed by glycine cleavage system P protein (glycine dehydrogenase): STA3757_11060.
2) [Protein]-S8-aminomethyldihydrolipoyllysine + Tetrahydrofolate <=> Dihydrolipoylprotein + 5,10-Methylenetetrahydrofolate + Ammonia (R04125, EC 2.1.2.10). Catalysed by glycine cleavage system T protein (aminomethyltransferase): STA3757_09290.
3) Dihydrolipoylprotein <=> Lipoylprotein. Dihydrolipoylprotein + NAD+ <=> Lipoylprotein + NADH + H+ (R03815, EC 1.8.1.4). Catalysed by dihydrolipoyl dehydrogenase: STA3757_23280.
4) From the substrate of step 2: Glycine + Tetrahydrofolate <=> Ammonia + 5,10-Methylenetetrahydrofolate. Glycine + Tetrahydrofolate + NAD+ <=> 5,10-Methylenetetrahydrofolate + Ammonia + CO2 + NADH + H+ (R01221, EC 1.4.1.27). Catalysed by glycine cleavage system P protein (glycine dehydrogenase): STA3757_11060; dihydrolipoyl dehydrogenase: STA3757_23280; glycine cleavage system T protein (aminomethyltransferase): STA3757_09290; glycine cleavage system H protein: STA3757_11050.

## Leucine biosynthesis, 2-oxoisovalerate => 2-oxoisocaproate (module M00432, complete in this genome)
1) 3-Methyl-2-oxobutanoic acid + Acetyl-CoA <=> alpha-Isopropylmalate. alpha-Isopropylmalate + CoA <=> Acetyl-CoA + 3-Methyl-2-oxobutanoic acid + H2O (R01213, EC 2.3.3.13). Catalysed by 2-isopropylmalate synthase: STA3757_13950, leuI (STA3757_24980), STA3757_47720.
2) alpha-Isopropylmalate => (2R,3S)-3-Isopropylmalate. alpha-Isopropylmalate <=> 2-Isopropylmaleate + H2O (R03968, EC 4.2.1.33). Catalysed by 3-isopropylmalate/(R)-2-methylmalate dehydratase large subunit: leuC (STA3757_29790); 3-isopropylmalate/(R)-2-methylmalate dehydratase small subunit: STA3757_32000, STA3757_41190. Then: (2R,3S)-3-Isopropylmalate <=> 2-Isopropylmaleate + H2O (R04001, EC 4.2.1.33). Catalysed by 3-isopropylmalate/(R)-2-methylmalate dehydratase large subunit: leuC; 3-isopropylmalate/(R)-2-methylmalate dehydratase small subunit: STA3757_32000, STA3757_41190.
3) (2R,3S)-3-Isopropylmalate <=> 4-Methyl-2-oxopentanoate. (2R,3S)-3-Isopropylmalate + NAD+ <=> (2S)-2-Isopropyl-3-oxosuccinate + NADH + H+ (R04426, EC 1.1.1.85). Catalysed by 3-isopropylmalate dehydrogenase: STA3757_12630. Then: 4-Methyl-2-oxopentanoate + CO2 <=> (2S)-2-Isopropyl-3-oxosuccinate (R01652). Non-enzymatic.

## Fatty acid biosynthesis, initiation (module M00082, complete in this genome)
1) Acetyl-CoA <=> Malonyl-CoA. ATP + Acetyl-CoA + HCO3- <=> ADP + Orthophosphate + Malonyl-CoA (R00742, EC 6.4.1.2). Catalysed by acetyl-CoA carboxylase, biotin carboxylase subunit: STA3757_25210; acetyl-CoA carboxylase carboxyl transferase subunit alpha: STA3757_02860; acetyl-CoA carboxylase carboxyl transferase subunit beta: STA3757_36900; acetyl-CoA carboxylase biotin carboxyl carrier protein: STA3757_25060.
2) Malonyl-CoA <=> Malonyl-[acyl-carrier protein]. Malonyl-CoA + Acyl-carrier protein <=> CoA + Malonyl-[acyl-carrier protein] (R01626, EC 2.3.1.39). Catalysed by [acyl-carrier-protein] S-malonyltransferase: STA3757_47020.
3) From the substrate of step 1: Acetyl-CoA <=> Acetyl-[acyl-carrier protein]. Reaction R01624. No gene is listed for this step.
4) Acetyl-[acyl-carrier protein] + Malonyl-[acyl-carrier protein] <=> Acetoacetyl-[acp]. Reaction R04355 (STA3757_03220, STA3757_44430), as in step 1 of module M00083.
  Alternative to steps 3-4: Acetyl-CoA + Malonyl-[acyl-carrier protein] <=> Acetoacetyl-[acp]. Acetyl-CoA + Malonyl-[acyl-carrier protein] <=> Acetoacetyl-[acp] + CoA + CO2 (R10707, EC 2.3.1.180). Catalysed by 3-oxoacyl-[acyl-carrier-protein] synthase III: STA3757_47010.

## Pyruvate oxidation, pyruvate => acetyl-CoA (module M00307, complete in this genome)
1) Pyruvate + Thiamin diphosphate => 2-(alpha-Hydroxyethyl)thiamine diphosphate. Pyruvate + Thiamin diphosphate <=> 2-(alpha-Hydroxyethyl)thiamine diphosphate + CO2 (R00014, EC 1.2.4.1, 2.2.1.6). Catalysed by pyruvate dehydrogenase E1 component subunit alpha: STA3757_25190; pyruvate dehydrogenase E1 component subunit beta: acoB (STA3757_45480); acetolactate synthase I/II/III large subunit: STA3757_23880, ilvG; acetolactate synthase I/III small subunit: ilvN.
2) 2-(alpha-Hydroxyethyl)thiamine diphosphate + Enzyme N6-(lipoyl)lysine <=> [Dihydrolipoyllysine-residue acetyltransferase] S-acetyldihydrolipoyllysine + Thiamin diphosphate (R03270, EC 1.2.4.1). Catalysed by pyruvate dehydrogenase E1 component subunit alpha: STA3757_25190; pyruvate dehydrogenase E1 component subunit beta: acoB.
3) [Dihydrolipoyllysine-residue acetyltransferase] S-acetyldihydrolipoyllysine => Acetyl-CoA + Enzyme N6-(dihydrolipoyl)lysine. Acetyl-CoA + Enzyme N6-(dihydrolipoyl)lysine <=> CoA + [Dihydrolipoyllysine-residue acetyltransferase] S-acetyldihydrolipoyllysine (R02569, EC 2.3.1.12). Catalysed by pyruvate dehydrogenase E2 component (dihydrolipoyllysine-residue acetyltransferase): pdhC (STA3757_34130).
  Alternative to steps 1-3: Pyruvate <=> Acetyl-CoA. Pyruvate + CoA + NAD+ <=> Acetyl-CoA + CO2 + NADH + H+ (R00209, EC 1.2.1.104). Catalysed by pyruvate dehydrogenase E1 component subunit alpha: STA3757_25190; pyruvate dehydrogenase E1 component subunit beta: acoB; dihydrolipoyl dehydrogenase: STA3757_23280; pyruvate dehydrogenase E2 component (dihydrolipoyllysine-residue acetyltransferase): pdhC. Alternatively: 2 Reduced ferredoxin + Acetyl-CoA + CO2 + 2 H+ <=> 2 Oxidized ferredoxin + Pyruvate + CoA (R01196, EC 1.2.7.1). Catalysed by pyruvate-ferredoxin/flavodoxin oxidoreductase: STA3757_05320. Alternatively: Pyruvate + CoA + Oxidized flavodoxin <=> Acetyl-CoA + CO2 + Reduced flavodoxin (R10866, EC 1.2.8.1). Catalysed by pyruvate-ferredoxin/flavodoxin oxidoreductase: STA3757_05320.
4) Enzyme N6-(dihydrolipoyl)lysine <=> Enzyme N6-(lipoyl)lysine. Enzyme N6-(dihydrolipoyl)lysine + NAD+ <=> Enzyme N6-(lipoyl)lysine + NADH + H+ (R07618, EC 1.8.1.4). Catalysed by dihydrolipoyl dehydrogenase: STA3757_23280.

## dTDP-L-Rha biosynthesis, Glc-1P => dTDP-L-Rha (module M00793, complete in this genome)
1) D-Glucose 1-phosphate <=> dTDP-glucose. dTTP + D-Glucose 1-phosphate <=> Diphosphate + dTDP-glucose (R02328, EC 2.7.7.24). Catalysed by glucose-1-phosphate thymidylyltransferase: STA3757_25990.
2) dTDP-glucose <=> dTDP-4-oxo-6-deoxy-D-glucose. dTDP-glucose <=> dTDP-4-oxo-6-deoxy-D-glucose + H2O (R06513, EC 4.2.1.46). Catalysed by dTDP-glucose 4,6-dehydratase: STA3757_26000.
3) dTDP-4-oxo-6-deoxy-D-glucose <=> dTDP-4-dehydro-beta-L-rhamnose (R06514, EC 5.1.3.13). Catalysed by dTDP-4-dehydrorhamnose 3,5-epimerase: rfbC (STA3757_25970).
4) dTDP-4-dehydro-beta-L-rhamnose <=> dTDP-L-rhamnose. dTDP-L-rhamnose + NADP+ <=> dTDP-4-dehydro-beta-L-rhamnose + NADPH + H+ (R02777, EC 1.1.1.133). Catalysed by dTDP-4-dehydrorhamnose reductase: STA3757_15440, rfbD (STA3757_25980).

## Lipoic acid biosynthesis, plants and bacteria, octanoyl-ACP => dihydrolipoyl-E2/H (module M00881, complete in this genome)
1) Octanoyl-[acp] <=> [Lipoyl-carrier protein E2]-N6-octanoyl-L-lysine. Octanoyl-[acp] + Lipoyl-carrier protein E2 <=> [Lipoyl-carrier protein E2]-N6-octanoyl-L-lysine + Acyl-carrier protein (R12427, EC 2.3.1.181). Catalysed by lipoyl(octanoyl) transferase: STA3757_05400.
2) [Lipoyl-carrier protein E2]-N6-octanoyl-L-lysine <=> Enzyme N6-(dihydrolipoyl)lysine. [Lipoyl-carrier protein E2]-N6-octanoyl-L-lysine + [Fe-S] cluster scaffold protein carrying a [4Fe-4S]2+ cluster + 2 S-Adenosyl-L-methionine + 2 Reduced [2Fe-2S] ferredoxin + 8 H+ <=> Enzyme N6-(dihydrolipoyl)lysine + [Fe-S] cluster scaffold protein + 2 Hydrogen sulfide + 4 Fe2+ + 2 L-Methionine + 2 5'-Deoxyadenosine + 2 Oxidized [2Fe-2S] ferredoxin (R12423, EC 2.8.1.8). Catalysed by lipoyl synthase: STA3757_15470, STA3757_20880.
3) From the substrate of step 1: Octanoyl-[acp] <=> [Glycine cleavage system H]-N6-octanoyl-L-lysine. Octanoyl-[acp] + Glycine cleavage system H <=> [Glycine cleavage system H]-N6-octanoyl-L-lysine + Acyl-carrier protein (R12428, EC 2.3.1.181). Catalysed by lipoyl(octanoyl) transferase: STA3757_05400.
4) [Glycine cleavage system H]-N6-octanoyl-L-lysine <=> Dihydrolipoylprotein. [Glycine cleavage system H]-N6-octanoyl-L-lysine + [Fe-S] cluster scaffold protein carrying a [4Fe-4S]2+ cluster + 2 S-Adenosyl-L-methionine + 2 Reduced [2Fe-2S] ferredoxin + 8 H+ <=> Dihydrolipoylprotein + [Fe-S] cluster scaffold protein + 2 Hydrogen sulfide + 4 Fe2+ + 2 L-Methionine + 2 5'-Deoxyadenosine + 2 Oxidized [2Fe-2S] ferredoxin (R12424, EC 2.8.1.8). Catalysed by lipoyl synthase: STA3757_15470, STA3757_20880.

## Zeaxanthin biosynthesis, lycopene => beta-carotene => zeaxanthin (module M01045, complete in this genome)
1) Lycopene <=> gamma-Carotene (R05341, EC 5.5.1.19). Catalysed by lycopene cyclase CruA: STA3757_14890; lycopene cyclase CruP: STA3757_37230.
2) gamma-Carotene <=> beta-Carotene (R03824, EC 5.5.1.19). Catalysed by lycopene cyclase CruA: STA3757_14890; lycopene cyclase CruP: STA3757_37230.
3) beta-Carotene => beta-Cryptoxanthin. beta-Carotene + 2 Reduced ferredoxin + H+ + Oxygen <=> beta-Cryptoxanthin + 2 Oxidized ferredoxin + H2O (R07558, EC 1.14.13.-). Catalysed by beta-carotene hydroxylase: STA3757_16190.
4) beta-Cryptoxanthin => Zeaxanthin. beta-Cryptoxanthin + 2 Reduced ferredoxin + H+ + Oxygen <=> Zeaxanthin + 2 Oxidized ferredoxin + H2O (R07559, EC 1.14.13.-). Catalysed by beta-carotene hydroxylase: STA3757_16190.

## C10-C20 isoprenoid biosynthesis, bacteria (module M00364, complete in this genome)
1) Dimethylallyl diphosphate + Isopentenyl diphosphate <=> Geranyl diphosphate. Dimethylallyl diphosphate + Isopentenyl diphosphate <=> Diphosphate + Geranyl diphosphate (R01658, EC 2.5.1.1). Catalysed by geranylgeranyl diphosphate synthase, type II: STA3757_19330.
2) Geranyl diphosphate + Isopentenyl diphosphate <=> trans,trans-Farnesyl diphosphate. Geranyl diphosphate + Isopentenyl diphosphate <=> Diphosphate + trans,trans-Farnesyl diphosphate (R02003, EC 2.5.1.10). Catalysed by geranylgeranyl diphosphate synthase, type II: STA3757_19330.
3) trans,trans-Farnesyl diphosphate + Isopentenyl diphosphate <=> Geranylgeranyl diphosphate. trans,trans-Farnesyl diphosphate + Isopentenyl diphosphate <=> Diphosphate + Geranylgeranyl diphosphate (R02061, EC 2.5.1.29). Catalysed by geranylgeranyl diphosphate synthase, type II: STA3757_19330.

## Proline biosynthesis, glutamate => proline (module M00015, complete in this genome)
1) L-Glutamate <=> L-Glutamyl 5-phosphate. ATP + L-Glutamate <=> ADP + L-Glutamyl 5-phosphate (R00239, EC 2.7.2.11). Catalysed by glutamate 5-kinase: STA3757_43620.
2) L-Glutamyl 5-phosphate <=> L-Glutamate 5-semialdehyde. L-Glutamate 5-semialdehyde + Orthophosphate + NADP+ <=> L-Glutamyl 5-phosphate + NADPH + H+ (R03313, EC 1.2.1.41). Catalysed by glutamate-5-semialdehyde dehydrogenase: STA3757_05660, STA3757_24050.
3) L-Glutamate 5-semialdehyde <=> (S)-1-Pyrroline-5-carboxylate. L-Glutamate 5-semialdehyde <=> (S)-1-Pyrroline-5-carboxylate + H2O (R03314). Non-enzymatic.
4) (S)-1-Pyrroline-5-carboxylate <=> L-Proline. L-Proline + NADP+ <=> (S)-1-Pyrroline-5-carboxylate + NADPH + H+ (R01251, EC 1.5.1.2). Catalysed by pyrroline-5-carboxylate reductase: STA3757_32880.

## GDP-Man biosynthesis, Fru-6P => GDP-Man (module M01000, complete in this genome)
1) D-Fructose 6-phosphate <=> D-Mannose 6-phosphate. D-Mannose 6-phosphate <=> D-Fructose 6-phosphate (R00772, EC 5.3.1.8). Catalysed by mannose-6-phosphate isomerase: STA3757_00330, manA2 (STA3757_20840).
2) D-Mannose 6-phosphate <=> D-Mannose 1-phosphate (R01818, EC 5.4.2.8). Catalysed by mannose-1-phosphate guanylyltransferase / phosphomannomutase: STA3757_31860.
3) D-Mannose 1-phosphate <=> GDP-mannose. GTP + D-Mannose 1-phosphate <=> Diphosphate + GDP-mannose (R00885, EC 2.7.7.13). Catalysed by mannose-1-phosphate guanylyltransferase: STA3757_34610; mannose-1-phosphate guanylyltransferase: rfbM (STA3757_18450); mannose-1-phosphate guanylyltransferase / phosphomannomutase: STA3757_31860.

## Cysteine biosynthesis, serine => cysteine (module M00021, complete in this genome)
1) L-Serine <=> O-Acetyl-L-serine. L-Serine + Acetyl-CoA <=> O-Acetyl-L-serine + CoA (R00586, EC 2.3.1.30). Catalysed by serine O-acetyltransferase: cysE (STA3757_37880).
2) O-Acetyl-L-serine + Hydrogen sulfide <=> L-Cysteine. O-Acetyl-L-serine + Hydrogen sulfide <=> L-Cysteine + Acetate (R00897, EC 2.5.1.47). Catalysed by cysteine synthase: cysK (STA3757_12220), STA3757_38500.

## Assimilatory nitrate reduction, nitrate => ammonia (module M00531, complete in this genome)
1) Nitrate <=> Nitrite. Nitrite + H2O + 2 Oxidized ferredoxin <=> Nitrate + 2 Reduced ferredoxin (R00791, EC 1.7.7.2). Catalysed by ferredoxin-nitrate reductase: STA3757_35730.
2) Nitrite <=> Ammonia. Ammonia + 2 H2O + 6 Oxidized ferredoxin <=> Nitrite + 6 Reduced ferredoxin + 6 H+ (R00790, EC 1.7.7.1). Catalysed by ferredoxin-nitrite reductase: STA3757_35790.

## Proline degradation, proline => glutamate (module M00970, complete in this genome)
1) L-Proline <=> (S)-1-Pyrroline-5-carboxylate. L-Proline + Quinone <=> (S)-1-Pyrroline-5-carboxylate + Hydroquinone (R01253, EC 1.5.5.2). Catalysed by RHH-type transcriptional regulator, proline utilization regulon repressor / proline dehydrogenase / delta 1-pyrroline-5-carboxylate dehydrogenase: putA (STA3757_27680).
2) (S)-1-Pyrroline-5-carboxylate <=> L-Glutamate 5-semialdehyde. L-Glutamate 5-semialdehyde <=> (S)-1-Pyrroline-5-carboxylate + H2O (R03314). Non-enzymatic.
3) L-Glutamate 5-semialdehyde <=> L-Glutamate. L-Glutamate 5-semialdehyde + NADP+ + H2O <=> L-Glutamate + NADPH + H+ (R13148, EC 1.2.1.88). Catalysed by RHH-type transcriptional regulator, proline utilization regulon repressor / proline dehydrogenase / delta 1-pyrroline-5-carboxylate dehydrogenase: putA.

## GDP-L-Fuc biosynthesis, GDP-Man => GDP-L-Fuc (module M01016, complete in this genome)
1) GDP-mannose <=> GDP-4-dehydro-6-deoxy-D-mannose. GDP-mannose <=> GDP-4-dehydro-6-deoxy-D-mannose + H2O (R00888, EC 4.2.1.47). Catalysed by GDPmannose 4,6-dehydratase: STA3757_05720, STA3757_36180.
2) GDP-4-dehydro-6-deoxy-D-mannose <=> GDP-L-fucose. GDP-L-fucose + NADP+ <=> GDP-4-dehydro-6-deoxy-D-mannose + NADPH + H+ (R05692, EC 1.1.1.271). Catalysed by GDP-L-fucose synthase: STA3757_05730.

## UDP-GlcA/GalA biosynthesis, UDP-Glc => UDP-GlcA => UDP-GalA (module M00999, complete in this genome)
1) UDP-glucose <=> UDP-glucuronate. UDP-glucose + H2O + 2 NAD+ <=> UDP-glucuronate + 2 NADH + 2 H+ (R00286, EC 1.1.1.22). Catalysed by UDPglucose 6-dehydrogenase: STA3757_07470.
2) UDP-glucuronate <=> UDP-D-galacturonate (R01385, EC 5.1.3.6). Catalysed by UDP-glucuronate 4-epimerase: STA3757_36230.

## Cobalamin biosynthesis, anaerobic, uroporphyrinogen III => sirohydrochlorin => cobyrinate a,c-diamide (module M00924, partly present)
1) Uroporphyrinogen III <=> Precorrin 2. 2 S-Adenosyl-L-methionine + Uroporphyrinogen III <=> 2 S-Adenosyl-L-homocysteine + Precorrin 2 (R03194, EC 2.1.1.107). Catalysed by uroporphyrin-III C-methyltransferase: STA3757_09830; uroporphyrinogen III methyltransferase / synthase: STA3757_38780.
2) Precorrin 2 <=> Sirohydrochlorin. Reaction R03947. No gene is listed for this step.
3) Sirohydrochlorin <=> Cobalt-sirohydrochlorin. Sirohydrochlorin + Cobalt ion <=> Cobalt-sirohydrochlorin + 2 H+ (R05807, EC 4.99.1.3). Catalysed by sirohydrochlorin cobaltochelatase: STA3757_04720, STA3757_09840.
4) Cobalt-sirohydrochlorin <=> Cobalt-factor III. Cobalt-sirohydrochlorin + S-Adenosyl-L-methionine <=> Cobalt-factor III + S-Adenosyl-L-homocysteine (R05808, EC 2.1.1.151). Catalysed by precorrin-2/cobalt-factor-2 C20-methyltransferase: STA3757_06300.
5) Cobalt-factor III <=> Cobalt-precorrin 4. S-Adenosyl-L-methionine + Cobalt-factor III + Reduced acceptor <=> S-Adenosyl-L-homocysteine + Cobalt-precorrin 4 + Acceptor (R11580, EC 2.1.1.272). Catalysed by cobalt-precorrin 5A hydrolase / cobalt-factor III methyltransferase / precorrin-3B C17-methyltransferase: STA3757_36620.
6) Cobalt-precorrin 4 <=> Cobalt-precorrin 5A. Cobalt-precorrin 4 + S-Adenosyl-L-methionine <=> Cobalt-precorrin 5A + S-Adenosyl-L-homocysteine (R05810, EC 2.1.1.271). Catalysed by precorrin-4/cobalt-precorrin-4 C11-methyltransferase: STA3757_25620.
7) Cobalt-precorrin 5A <=> Cobalt-precorrin 5B. Cobalt-precorrin 5A + H2O <=> Cobalt-precorrin 5B + Acetaldehyde (R07772, EC 3.7.1.12). Catalysed by cobalt-precorrin 5A hydrolase / cobalt-factor III methyltransferase / precorrin-3B C17-methyltransferase: STA3757_36620.
8) Cobalt-precorrin 5B <=> Cobalt-precorrin 6. Cobalt-precorrin 5B + S-Adenosyl-L-methionine <=> Cobalt-precorrin 6 + S-Adenosyl-L-homocysteine (R07773, EC 2.1.1.195). Catalysed by cobalt-precorrin-5B (C1)-methyltransferase: STA3757_24320.
9) Cobalt-precorrin 6 <=> Cobalt-dihydro-precorrin 6. Cobalt-precorrin 6 + NADH + H+ <=> Cobalt-dihydro-precorrin 6 + NAD+ (R05812, EC 1.3.1.106). Catalysed by precorrin-6A/cobalt-precorrin-6A reductase: STA3757_24310.
10) Cobalt-dihydro-precorrin 6 <=> Cobalt-precorrin 7. Cobalt-dihydro-precorrin 6 + S-Adenosyl-L-methionine <=> Cobalt-precorrin 7 + S-Adenosyl-L-homocysteine + CO2 (R07774, EC 2.1.1.196). Catalysed by precorrin-6B C5,15-methyltransferase / cobalt-precorrin-6B C5,C15-methyltransferase: STA3757_06360; cobalt-precorrin-6B (C15)-methyltransferase: STA3757_10130.
11) Cobalt-precorrin 7 <=> Cobalt-precorrin 8. Cobalt-precorrin 7 + S-Adenosyl-L-methionine <=> Cobalt-precorrin 8 + S-Adenosyl-L-homocysteine (R07775, EC 2.1.1.289). Catalysed by precorrin-6B C5,15-methyltransferase / cobalt-precorrin-6B C5,C15-methyltransferase: STA3757_06360.
12) Cobalt-precorrin 8 <=> Cobyrinate (R05814, EC 5.4.99.60). Catalysed by precorrin-8X/cobalt-precorrin-8 methylmutase: cobH (STA3757_06310), cbiC2 (STA3757_36000).
13) Cobyrinate <=> Cob(II)yrinate a,c diamide. Cobyrinate + 2 L-Glutamine + 2 ATP + 2 H2O <=> Cob(II)yrinate a,c diamide + 2 L-Glutamate + 2 ADP + 2 Orthophosphate (R05815, EC 6.3.5.11). Catalysed by cobyrinic acid a,c-diamide synthase: cobB (STA3757_19300).

## Citrate cycle (TCA cycle, Krebs cycle) (module M00009, partly present)
1) Acetyl-CoA + Oxaloacetate <=> Citrate. Reaction R00351 (STA3757_37650), as in step 1 of module M00010.
2) Citrate <=> Isocitrate. Reaction R01325 (acnB), as in step 2 of module M00010. Then: Reaction R01900 (acnB), as in step 2 of module M00010. Alternatively: Reaction R01324 (acnB), as in step 2 of module M00010.
3) Isocitrate <=> 2-Oxoglutarate. Reaction R01899 (STA3757_32060), as in step 3 of module M00010. Then: Reaction R00268 (STA3757_32060), as in step 3 of module M00010. Alternatively: Reaction R00267 (STA3757_32060), as in step 3 of module M00010.
4) 2-Oxoglutarate + Enzyme N6-(lipoyl)lysine => [Dihydrolipoyllysine-residue succinyltransferase] S-succinyldihydrolipoyllysine. Reaction R00621 then R03316 or R01700. No gene is listed for this step.
5) [Dihydrolipoyllysine-residue succinyltransferase] S-succinyldihydrolipoyllysine => Succinyl-CoA + Enzyme N6-(dihydrolipoyl)lysine. Reaction R02570. No gene is listed for this step.
6) Enzyme N6-(dihydrolipoyl)lysine <=> Enzyme N6-(lipoyl)lysine. Reaction R07618 (STA3757_23280), as in step 4 of module M00307.
7) Succinyl-CoA <=> Succinate. ATP + Succinate + CoA <=> ADP + Orthophosphate + Succinyl-CoA (R00405, EC 6.2.1.5). Catalysed by succinyl-CoA synthetase alpha subunit: STA3757_26490; succinyl-CoA synthetase beta subunit: STA3757_26500.
8) Succinate <=> Fumarate. Quinone + Succinate <=> Hydroquinone + Fumarate (R02164, EC 1.3.5.1). Catalysed by succinate dehydrogenase flavoprotein subunit: sdhA (STA3757_12310); succinate dehydrogenase iron-sulfur subunit: sdhB (STA3757_29080); succinate dehydrogenase cytochrome b subunit: STA3757_47360.
9) Fumarate <=> (S)-Malate. Reaction R01082. No gene is listed for this step.
10) (S)-Malate <=> Oxaloacetate. (S)-Malate + Quinone <=> Oxaloacetate + Hydroquinone (R00361, EC 1.1.5.4). Catalysed by malate dehydrogenase (quinone): STA3757_02950.

## Photorespiration (module M00532, partly present)
1) D-Ribulose 1,5-bisphosphate <=> 2-Phosphoglycolate + 3-Phospho-D-glycerate. D-Ribulose 1,5-bisphosphate + Oxygen <=> 3-Phospho-D-glycerate + 2-Phosphoglycolate (R03140, EC 4.1.1.39). Catalysed by ribulose-bisphosphate carboxylase large chain: rbcL; ribulose-bisphosphate carboxylase small chain: rbcS.
2) 2-Phosphoglycolate <=> Glycolate. 2-Phosphoglycolate + H2O <=> Glycolate + Orthophosphate (R01334, EC 3.1.3.18). Catalysed by phosphoglycolate phosphatase: STA3757_29690, STA3757_31570.
3) Glycolate + Oxygen <=> Glyoxylate + Hydrogen peroxide (R00475, EC 1.1.3.15). Catalysed by glycolate dehydrogenase FAD-linked subunit: STA3757_13550; glycolate dehydrogenase FAD-binding subunit: STA3757_29220; glycolate dehydrogenase iron-sulfur subunit: STA3757_29230.
4) Hydrogen peroxide => Oxygen. Reaction R00009. No gene is listed for this step.
5) From the product of step 3: Glyoxylate + L-Glutamate <=> 2-Oxoglutarate + Glycine. Glycine + 2-Oxoglutarate <=> Glyoxylate + L-Glutamate (R00372, EC 2.6.1.44). Catalysed by alanine-glyoxylate transaminase / serine-glyoxylate transaminase / serine-pyruvate transaminase: STA3757_26280.
  Alternative to step 5: Glyoxylate <=> Glycine. L-Alanine + Glyoxylate <=> Pyruvate + Glycine (R00369, EC 2.6.1.44). Catalysed by alanine-glyoxylate transaminase / serine-glyoxylate transaminase / serine-pyruvate transaminase: STA3757_26280.
6) Glycine <=> L-Serine. 5,10-Methylenetetrahydrofolate + Glycine + H2O <=> Tetrahydrofolate + L-Serine (R00945, EC 2.1.2.1). Catalysed by glycine hydroxymethyltransferase: glyA (STA3757_31750).
7) L-Serine + Glyoxylate <=> Hydroxypyruvate + Glycine (R00588, EC 2.6.1.45). Catalysed by alanine-glyoxylate transaminase / serine-glyoxylate transaminase / serine-pyruvate transaminase: STA3757_26280.
8) Hydroxypyruvate <=> D-Glycerate. D-Glycerate + NAD+ <=> Hydroxypyruvate + NADH + H+ (R01388, EC 1.1.1.26). Catalysed by glyoxylate reductase: STA3757_17980.
9) D-Glycerate <=> 3-Phospho-D-glycerate. ATP + D-Glycerate <=> ADP + 3-Phospho-D-glycerate (R01514, EC 2.7.1.31). Catalysed by D-glycerate 3-kinase: STA3757_33470.
10) From the product of step 7: Glycine <=> Ammonia. Reaction R01221 (STA3757_11060, STA3757_23280, STA3757_09290, STA3757_11050), as in step 4 of module M00621.

## Tetrahydrofolate biosynthesis, GTP => THF (module M00126, partly present)
1) GTP <=> Formamidopyrimidine nucleoside triphosphate. Reaction R00428 (STA3757_02840), as in step 1 of module M00988.
2) Formamidopyrimidine nucleoside triphosphate <=> 2,5-Diaminopyrimidine nucleoside triphosphate. Reaction R05046 (STA3757_02840), as in step 2 of module M00988.
3) 2,5-Diaminopyrimidine nucleoside triphosphate <=> 2,5-Diamino-6-(5'-triphosphoryl-3',4'-trihydroxy-2'-oxopentyl)-amino-4-oxopyrimidine. Reaction R05048 (STA3757_02840), as in step 3 of module M00988.
4) 2,5-Diamino-6-(5'-triphosphoryl-3',4'-trihydroxy-2'-oxopentyl)-amino-4-oxopyrimidine <=> 7,8-Dihydroneopterin 3'-triphosphate. Reaction R04639 (STA3757_02840), as in step 4 of module M00988.
5) 7,8-Dihydroneopterin 3'-triphosphate <=> Dihydroneopterin phosphate. Reaction R04638. No gene is listed for this step.
6) Dihydroneopterin phosphate <=> 7,8-Dihydroneopterin. Reaction R04621. No gene is listed for this step.
7) 7,8-Dihydroneopterin <=> 6-(Hydroxymethyl)-7,8-dihydropterin. 7,8-Dihydroneopterin <=> Glycolaldehyde + 6-(Hydroxymethyl)-7,8-dihydropterin (R03504, EC 4.1.2.25). Catalysed by 7,8-dihydroneopterin aldolase/epimerase/oxygenase: STA3757_24040.
8) 6-(Hydroxymethyl)-7,8-dihydropterin <=> 6-Hydroxymethyl-7,8-dihydropterin diphosphate. ATP + 6-(Hydroxymethyl)-7,8-dihydropterin <=> AMP + 6-Hydroxymethyl-7,8-dihydropterin diphosphate (R03503, EC 2.7.6.3). Catalysed by 2-amino-4-hydroxy-6-hydroxymethyldihydropteridine diphosphokinase: STA3757_46980.
9) From the product of step 7: 6-(Hydroxymethyl)-7,8-dihydropterin <=> Dihydropteroate. 6-(Hydroxymethyl)-7,8-dihydropterin + 4-Aminobenzoate <=> Dihydropteroate + H2O (R03066, EC 2.5.1.15). Catalysed by dihydropteroate synthase: folP (STA3757_18780).
10) From the product of step 8: 6-Hydroxymethyl-7,8-dihydropterin diphosphate <=> Dihydropteroate. 6-Hydroxymethyl-7,8-dihydropterin diphosphate + 4-Aminobenzoate <=> Diphosphate + Dihydropteroate (R03067, EC 2.5.1.15). Catalysed by dihydropteroate synthase: folP.
11) Dihydropteroate <=> Dihydrofolate. ATP + Dihydropteroate + L-Glutamate <=> ADP + Orthophosphate + Dihydrofolate (R02237, EC 6.3.2.12, 6.3.2.17). Catalysed by dihydrofolate synthase / folylpolyglutamate synthase: STA3757_47200.
12) Dihydrofolate <=> Tetrahydrofolate. Reaction R00936 or R00939. No gene is listed for this step.

## Histidine biosynthesis, PRPP => histidine (module M00026, partly present)
1) 5-Phospho-alpha-D-ribose 1-diphosphate <=> 1-(5-Phospho-D-ribosyl)-ATP. 1-(5-Phospho-D-ribosyl)-ATP + Diphosphate <=> ATP + 5-Phospho-alpha-D-ribose 1-diphosphate (R01071, EC 2.4.2.17). Catalysed by ATP phosphoribosyltransferase: STA3757_03490; ATP phosphoribosyltransferase regulatory subunit: STA3757_33700.
2) 1-(5-Phospho-D-ribosyl)-ATP <=> Phosphoribosyl-AMP. 1-(5-Phospho-D-ribosyl)-ATP + H2O <=> Phosphoribosyl-AMP + Diphosphate (R04035, EC 3.6.1.31). Catalysed by phosphoribosyl-AMP cyclohydrolase / phosphoribosyl-ATP pyrophosphohydrolase: STA3757_22900.
3) Phosphoribosyl-AMP <=> 5-(5-Phospho-D-ribosylaminoformimino)-1-(5-phosphoribosyl)-imidazole-4-carboxamide. Phosphoribosyl-AMP + H2O <=> 5-(5-Phospho-D-ribosylaminoformimino)-1-(5-phosphoribosyl)-imidazole-4-carboxamide (R04037, EC 3.5.4.19). Catalysed by phosphoribosyl-AMP cyclohydrolase / phosphoribosyl-ATP pyrophosphohydrolase: STA3757_22900.
4) 5-(5-Phospho-D-ribosylaminoformimino)-1-(5-phosphoribosyl)-imidazole-4-carboxamide <=> N-(5'-Phospho-D-1'-ribulosylformimino)-5-amino-1-(5''-phospho-D-ribosyl)-4-imidazolecarboxamide (R04640, EC 5.3.1.16). Catalysed by phosphoribosylformimino-5-aminoimidazole carboxamide ribotide isomerase: STA3757_05100.
5) N-(5'-Phospho-D-1'-ribulosylformimino)-5-amino-1-(5''-phospho-D-ribosyl)-4-imidazolecarboxamide <=> D-erythro-1-(Imidazol-4-yl)glycerol 3-phosphate. N-(5'-Phospho-D-1'-ribulosylformimino)-5-amino-1-(5''-phospho-D-ribosyl)-4-imidazolecarboxamide + L-Glutamine <=> D-erythro-1-(Imidazol-4-yl)glycerol 3-phosphate + 1-(5'-Phosphoribosyl)-5-amino-4-imidazolecarboxamide + L-Glutamate (R04558, EC 4.3.2.10). Catalysed by imidazole glycerol-phosphate synthase subunit HisF: STA3757_28530; imidazole glycerol-phosphate synthase subunit HisH: STA3757_45390.
6) D-erythro-1-(Imidazol-4-yl)glycerol 3-phosphate <=> 3-(Imidazol-4-yl)-2-oxopropyl phosphate. D-erythro-1-(Imidazol-4-yl)glycerol 3-phosphate <=> 3-(Imidazol-4-yl)-2-oxopropyl phosphate + H2O (R03457, EC 4.2.1.19). Catalysed by imidazoleglycerol-phosphate dehydratase: hisB (STA3757_19470).
7) 3-(Imidazol-4-yl)-2-oxopropyl phosphate <=> L-Histidinol phosphate. L-Histidinol phosphate + 2-Oxoglutarate <=> 3-(Imidazol-4-yl)-2-oxopropyl phosphate + L-Glutamate (R03243, EC 2.6.1.9). Catalysed by histidinol-phosphate aminotransferase: STA3757_06580, STA3757_45970.
8) L-Histidinol phosphate <=> L-Histidinol. Reaction R03013. No gene is listed for this step.
9) L-Histidinol <=> L-Histidinal. L-Histidinol + NAD+ <=> L-Histidinal + NADH + H+ (R03012, EC 1.1.1.23). Catalysed by histidinol dehydrogenase: hisD (STA3757_40210).
10) L-Histidinal <=> L-Histidine. L-Histidinal + H2O + NAD+ <=> L-Histidine + NADH + H+ (R01163, EC 1.1.1.23). Catalysed by histidinol dehydrogenase: hisD.

## Methionine salvage pathway (module M00034, partly present)
1) L-Methionine <=> S-Adenosyl-L-methionine. Orthophosphate + Diphosphate + S-Adenosyl-L-methionine <=> ATP + L-Methionine + H2O (R00177, EC 2.5.1.6). Catalysed by S-adenosylmethionine synthetase: STA3757_29680, STA3757_33020.
2) S-Adenosyl-L-methionine <=> S-Adenosylmethioninamine. Reaction R00178 (speH), as in step 3 of module M00133.
3) S-Adenosylmethioninamine <=> 5'-Methylthioadenosine. Reaction R01920 (speE_2), as in step 4 of module M00133.
4) 5'-Methylthioadenosine <=> 5-Methylthio-D-ribose. Reaction R01401. No gene is listed for this step.
5) 5-Methylthio-D-ribose <=> S-Methyl-5-thio-D-ribose 1-phosphate. Reaction R04143. No gene is listed for this step.
  Alternative to steps 4-5: 5'-Methylthioadenosine <=> S-Methyl-5-thio-D-ribose 1-phosphate. 5'-Methylthioadenosine + Orthophosphate <=> Adenine + S-Methyl-5-thio-D-ribose 1-phosphate (R01402, EC 2.4.2.28). Catalysed by 5'-methylthioadenosine phosphorylase: STA3757_42940; purine-nucleoside/S-methyl-5'-thioadenosine phosphorylase / adenosine deaminase: STA3757_40390.
6) S-Methyl-5-thio-D-ribose 1-phosphate <=> S-Methyl-5-thio-D-ribulose 1-phosphate (R04420, EC 5.3.1.23). Catalysed by methylthioribose-1-phosphate isomerase: mtnA (STA3757_18500).
7) S-Methyl-5-thio-D-ribulose 1-phosphate <=> 2,3-Diketo-5-methylthiopentyl-1-phosphate. S-Methyl-5-thio-D-ribulose 1-phosphate <=> 2,3-Diketo-5-methylthiopentyl-1-phosphate + H2O (R07392, EC 4.2.1.109). Catalysed by methylthioribulose-1-phosphate dehydratase: STA3757_16240.
8) 2,3-Diketo-5-methylthiopentyl-1-phosphate <=> 2-Hydroxy-3-keto-5-methylthiopentenyl-1-phosphate (R07393, EC 5.3.2.5). Catalysed by 2,3-diketo-5-methylthiopentyl-1-phosphate enolase: STA3757_37710.
9) 2-Hydroxy-3-keto-5-methylthiopentenyl-1-phosphate <=> 1,2-Dihydroxy-5-(methylthio)pent-1-en-3-one. 2-Hydroxy-3-keto-5-methylthiopentenyl-1-phosphate + H2O <=> 1,2-Dihydroxy-5-(methylthio)pent-1-en-3-one + Orthophosphate (R07394, EC 3.1.3.87). Catalysed by 2-hydroxy-3-keto-5-methylthiopentenyl-1-phosphate phosphatase: STA3757_10070.
10) 1,2-Dihydroxy-5-(methylthio)pent-1-en-3-one <=> 4-Methylthio-2-oxobutanoic acid. 1,2-Dihydroxy-5-(methylthio)pent-1-en-3-one + Oxygen <=> 4-Methylthio-2-oxobutanoic acid + Formate (R07364, EC 1.13.11.54). Catalysed by 1,2-dihydroxy-3-keto-5-methylthiopentene dioxygenase: STA3757_38510.
11) 4-Methylthio-2-oxobutanoic acid => L-Methionine. Reaction R07396 or R12507. No gene is listed for this step.

## Reductive citrate cycle (Arnon-Buchanan cycle) (module M00173, partly present)
1) Acetyl-CoA <=> Pyruvate. Reaction R01196 (STA3757_05320), as in the alternative to steps 1-3 of module M00307. Alternatively: Reaction R10866 (STA3757_05320), as in the alternative to steps 1-3 of module M00307.
